One subsystem of bin.57 (ParkinsonLab/Chicken_microbiome), a genome-scale metabolic model of an organism or community that the file does not name: 3 reactions and 1 gene.

1. L-Glutamate:ammonia ligase (ADP-forming), EC 6.3.1.2
   ATP + NH3 + L-Glutamate → ADP + Phosphate + H+ + L-Glutamine  (cytosol)
   Genes: k141_426246_380_2452
   KEGG R00253; MetaNetX MNXR100024

2. glutamine synthetase, putative, EC 6.3.1.2
   ATP + NH3 + Undecaprenyl-diphospho-N-acetylmuramoyl-(N-acetylglucosamine)-L-alanyl-D-glutamyl-L-lysyl-D-alanyl-D-alanine → ADP + Phosphate + H+ + Undecaprenyl-diphospho-N-acetylmuramoyl-(N-acetylglucosamine)-L-alanyl-D-glutaminyl-L-lysyl-D-alanyl-D-alanine  (cytosol)
   Genes: k141_426246_380_2452

3. glutamine synthetase, putative, EC 6.3.1.2
   ATP + NH3 + Undecaprenyl-diphospho-N-acetylmuramoyl--N-acetylglucosamine-L-ala-D-glu-meso-2-6-diaminopimeloyl-D-ala-D-ala → ADP + Phosphate + H+ + Undecaprenyl-diphospho-N-acetylmuramoyl-(N-acetylglucosamine)-L-alanyl-D-glutaminyl-meso-2,6-diaminopimeloyl-D-alanyl-D-alanine  (cytosol)
   Genes: k141_426246_380_2452

Subsystem: L-aspartate degradation III (anaerobic)